S-methyl-5-thio-alpha-D-ribose 1-phosphate degradation III in Stanieria cyanosphaera
Subsystem of Stanieria-Cyanosphaera (paromita98/RECONSTRUCTION-OF-GENOME-SCALE-METABOLIC-MODEL), a genome-scale metabolic model of Stanieria cyanosphaera. It holds 4 reactions and 2 genes.

1. 5-Methylthio-5-deoxy-D-ribose-1-phosphate ketol-isomerase, EC 5.3.1.23
   methylthioribose-1-phosphate <=> methylthioribulose-1-phosphate  (cytosol)
   Genes: NC_019748_1_4388548_4389570
   KEGG R04420; MetaNetX MNXR101759

2. O3-acetyl-L-serine:thiosulfate 2-amino-2-carboxyethyltransferase (reducing, L-cysteine-forming), EC 2.5.1.47
   O-Acetyl-L-serine + H2S2O3 + trdrd => H+ + Acetate + Sulfite + L-Cysteine + trdox  (cytosol)
   Genes: NC_019748_1_4295754_4296686
   KEGG R04859; MetaNetX MNXR95636

3. S-methyl-5-thioribose-1-phosphate isomerase, EC 5.3.1.23
   5-Deoxyribose-1-phosphate <=> 5-deoxy-D-ribulose-1-phosphate-c0  (cytosol)
   Genes: NC_019748_1_4388548_4389570

4. 5-deoxyribulose-1-phosphate aldolase, EC 4.1.2.62
   5-deoxy-D-ribulose-1-phosphate-c0 <=> Acetaldehyde + Glycerone-phosphate  (cytosol)

Genes: NC_019748_1_4388548_4389570, NC_019748_1_4295754_4296686